# Phosphatidylethanolamine Biosynthesis PE(15:0/24:0) (SMP0015141, PW016013)

Organism: Homo sapiens
Category: Metabolite Pathway / Metabolic

## Summary
Phosphatidylethanolamines (PE) are a class of phospholipids that incorporate a phosphoric acid headgroup into a diacylglycerol backbone. They are the second most abundant phospholipid in eukaryotic cell membranes, and contrary to phosphatidylcholine, it is concentrated with phosphatidylserine in the cell membrane's inner leaflet. In Homo sapiens, there exist two phosphatidylethanolamine biosynthesis pathways. In the visualization, all enzymes that are dark green in colour are membrane-localized. The first pathway synthesizes phosphatidylethanolamine from ethanolamine via the Kennedy pathway. First, the cytosol-localized enzyme choline/ethanolamine kinase catalyzes the conversion of choline into phosphocholine. Second, choline-phosphate cytidylyltransferase, localized to the endoplasmic reticulum membrane, catalyzes the conversion of phosphocholine to CDP-choline. Last, choline/ethanolaminephosphotransferase catalyzes phosphatidylcholine biosynthesis from CDP-choline. It requires either magnesium or manganese ions as cofactors. Phosphatidylethanolamine is also synthesized from phosphatidylserine at the mitochondrial inner membrane by phosphatidylserine decarboxylase. Phosphatidylserine, itself, is synthesized using a base-exchange reaction with phosphatidylcholine. This reaction is catalyzed by phosphatidylserine synthase which is located in the endoplasmic reticulum membrane.

## Proteins
Phosphatidylserine synthase 1 (PTDSS1, P48651); Phosphatidylserine decarboxylase proenzyme (PISD, Q9UG56); Ethanolamine-phosphate cytidylyltransferase (PCYT2, Q99447); Choline/ethanolaminephosphotransferase 1 (CEPT1, Q9Y6K0); Choline kinase alpha (CHKA, P35790)

## Metabolites
Adenosine diphosphate; Adenosine triphosphate; CDP-Ethanolamine; Carbon dioxide; Choline; Cytidine monophosphate; Cytidine triphosphate; DG(15:0/24:0/0:0); Ethanolamine; Hydrogen Ion; L-Serine; O-Phosphoethanolamine; PC(15:0/24:0); PE(15:0/24:0); PS(15:0/24:0); Pyrophosphate

## Reactions and transport
1. Ethanolamine + Adenosine triphosphate => Adenosine diphosphate + Hydrogen Ion + O-Phosphoethanolamine; catalysed by Choline kinase alpha (CHKA); EC 2.7.1.82
2. Cytidine triphosphate + O-Phosphoethanolamine => CDP-Ethanolamine + Pyrophosphate; catalysed by Ethanolamine-phosphate cytidylyltransferase (PCYT2); EC 2.7.7.14
3. CDP-Ethanolamine + DG(15:0/24:0/0:0) => Cytidine monophosphate + PE(15:0/24:0); catalysed by Choline/ethanolaminephosphotransferase 1 (CEPT1)
4. L-Serine + PC(15:0/24:0) => PS(15:0/24:0) + Choline; catalysed by Phosphatidylserine synthase 1 (PTDSS1); EC 2.7.8.-
5. PS(15:0/24:0) => PE(15:0/24:0) + Carbon dioxide; catalysed by Phosphatidylserine decarboxylase proenzyme (PISD)

## Linked pathways
Phosphatidylcholine Biosynthesis via PC(15:0/24:0)

## References
PMID 22791820, PMID 10893425, PMID 19915674, PMID 1618328, PMID 16554811, PMID 15489334, PMID 9083101, PMID 14702039